Inositol phosphate metabolism in Selenomonas ruminantium subsp ruminantium ATCC 12561
Subsystem of AGORA2 Selenomonas ruminantium subsp ruminantium ATCC 12561, a genome-scale metabolic model of Selenomonas ruminantium subsp ruminantium ATCC 12561, version 2.01. It holds 6 reactions and 5 genes.

1. inositol 2 dehydrogenase (INS2D), EC 1.1.1.18
   myo-inositol + Nicotinamide adenine dinucleotide => 2-Inosose + proton + Nicotinamide adenine dinucleotide - reduced  (cytosol)
   Genes: G598_RS0110805
   MetaNetX MNXR3109

2. 2-Inosose dehydratase (2INSD), EC 4.2.1.44
   2-Inosose => D-2,3-Diketo 4-deoxy-epi-inositol + Water  (cytosol)
   Genes: G598_RS0110855
   MetaNetX MNXR73960

3. D-2,3-Diketo 4-deoxy-epi-inositol dehydratase (DKDID), EC 3.7.1
   D-2,3-Diketo 4-deoxy-epi-inositol + Water => 2-deoxy-5-keto-D-gluconic acid + proton  (cytosol)
   Genes: G598_RS0110850
   MetaNetX MNXR87216

4. 5-deoxy-glucuronate isomerase (EC 5.3.1.-) (5DGCLURI), EC 5.3.1.30
   5-Deoxy glucuronic acid <=> 2-deoxy-5-keto-D-gluconic acid  (cytosol)
   Genes: G598_RS0110845
   MetaNetX MNXR18179

5. 2-Deoxy-5-Keto-D-gluconate kinase (D5KGK), EC 2.7.1.92
   ATP + 2-deoxy-5-keto-D-gluconic acid => ADP + 6-phosphonato-5-dehydro-2-deoxy-D-gluconate(3-) + proton  (cytosol)
   Genes: G598_RS0110845 and G598_RS0110840
   MetaNetX MNXR8291

6. D-2,3-Dikety 4-deoxy-epi-inisitol dehydratase (DKDID2), EC 3.7.1.22
   D-2,3-Diketo 4-deoxy-epi-inositol + Water => 5-Deoxy glucuronic acid + proton  (cytosol)
   Genes: G598_RS0110850
   MetaNetX MNXR75503

Genes: G598_RS0110855, G598_RS0110845, G598_RS0110840, G598_RS0110850, G598_RS0110805